Cardiolipin Biosynthesis CL(i-14:0/a-17:0/i-15:0/i-12:0) (SMP0061596, PW062548)

Organism: Homo sapiens
Category: Disease

Description:
Cardiolipin (CL) is an important component of the inner mitochondrial membrane where it constitutes about 20% of the total lipid composition. It is essential for the optimal function of numerous enzymes that are involved in mitochondrial energy metabolism. (Wikipedia) Cardiolipin biosynthesis occurs mainly in the mitochondria, but there also exists an alternative synthesis route for CDP-diacylglycerol that takes place in the endoplasmic reticulum. This second route may supplement this pathway. All membrane-localized enzymes are coloured dark green in the image. First, dihydroxyacetone phosphate (or glycerone phosphate) from glycolysis is used by the cytosolic enzyme glycerol-3-phosphate dehydrogenase [NAD(+)] to synthesize sn-glycerol 3-phosphate. Second, the mitochondrial outer membrane enzyme glycerol-3-phosphate acyltransferase esterifies an acyl-group to the sn-1 position of sn-glycerol 3-phosphate to form 1-acyl-sn-glycerol 3-phosphate (lysophosphatidic acid or LPA). Third, the enzyme 1-acyl-sn-glycerol-3-phosphate acyltransferase converts LPA into phosphatidic acid (PA or 1,2-diacyl-sn-glycerol 3-phosphate) by esterifying an acyl-group to the sn-2 position of the glycerol backbone. PA is then transferred to the inner mitochondrial membrane to continue cardiolipin synthesis. Fourth, magnesium-dependent phosphatidate cytidylyltransferase catalyzes the conversion of PA into CDP-diacylglycerol. Fifth, CDP-diacylglycerol--glycerol-3-phosphate 3-phosphatidyltransferase synthesizes phosphatidylglycerophosphate (PGP). Sixth, phosphatidylglycerophosphatase and protein-tyrosine phosphatase dephosphorylates PGP to form phosphatidylglycerol (PG). Last, cardiolipin synthase catalyzes the synthesis of cardiolipin by transferring a phosphatidyl group from a second CDP-diacylglycerol to PG. It requires a divalent metal cation cofactor. Newly synthesized cardiolipins undergo remodeling, a process carried out by the enzyme tafazzin. A mutated tafazzin gene disrupts this post-synthetic remodeling and causes Barth syndrome (BTHS), an X-linked human disease (PMID: 16973164). BTHS patients seem to lack acyl specificity and consequently, many potential cardiolipin species can exist (PMID: 16226238).

Proteins:
Phosphatidate cytidylyltransferase 2 (CDS2, O95674); Cardiolipin synthase (CRLS1, Q9UJA2); CDP-diacylglycerol--glycerol-3-phosphate 3-phosphatidyltransferase, mitochondrial (PGS1, Q32NB8); Glycerol-3-phosphate acyltransferase 1, mitochondrial (GPAM, Q9HCL2); Glycerol-3-phosphate dehydrogenase [NAD(+)], cytoplasmic (GPD1, P21695); Phosphatidylglycerophosphatase and protein-tyrosine phosphatase 1 (PTPMT1, Q8WUK0); 1-acyl-sn-glycerol-3-phosphate acyltransferase epsilon (AGPAT5, Q9NUQ2)

Metabolites:
Anteisoheptadecanoyl-CoA; CDP-DG(i-14:0/a-17:0); CDP-DG(i-15:0/i-12:0); CL(i-14:0/a-17:0/i-15:0/i-12:0); Coenzyme A; Cytidine monophosphate; Cytidine triphosphate; Dihydroxyacetone phosphate; Glycerol 3-phosphate; Hydrogen Ion; Isotetradecanoyl-CoA; LPA(i-14:0/0:0); NAD; NADH; PA(i-14:0/a-17:0); PG(i-14:0/a-17:0); PGP(i-14:0/a-17:0); Phosphate; Pyrophosphate; Water

Reactions and transport:
1. NADH + Dihydroxyacetone phosphate + Hydrogen Ion => NAD + Glycerol 3-phosphate; enzyme: Glycerol-3-phosphate dehydrogenase [NAD(+)], cytoplasmic (GPD1)
2. Isotetradecanoyl-CoA + Glycerol 3-phosphate => Coenzyme A + LPA(i-14:0/0:0); enzyme: Glycerol-3-phosphate acyltransferase 1, mitochondrial (GPAM)
3. LPA(i-14:0/0:0) + Anteisoheptadecanoyl-CoA => Coenzyme A + PA(i-14:0/a-17:0); enzyme: 1-acyl-sn-glycerol-3-phosphate acyltransferase epsilon (AGPAT5)
4. PA(i-14:0/a-17:0) + Cytidine triphosphate => CDP-DG(i-14:0/a-17:0) + Pyrophosphate; enzyme: Phosphatidate cytidylyltransferase 2 (CDS2); EC 2.7.7.41
5. CDP-DG(i-14:0/a-17:0) + Glycerol 3-phosphate => Cytidine monophosphate + PGP(i-14:0/a-17:0); enzyme: CDP-diacylglycerol--glycerol-3-phosphate 3-phosphatidyltransferase, mitochondrial (PGS1); EC 2.7.8.5
6. Water + PGP(i-14:0/a-17:0) => PG(i-14:0/a-17:0) + Phosphate; enzyme: Phosphatidylglycerophosphatase and protein-tyrosine phosphatase 1 (PTPMT1)
7. PG(i-14:0/a-17:0) + CDP-DG(i-15:0/i-12:0) => Cytidine monophosphate + CL(i-14:0/a-17:0/i-15:0/i-12:0); enzyme: Cardiolipin synthase (CRLS1)

Linked pathways:
Glycolysis via Dihydroxyacetone phosphate

References:
PMID 16678169, PMID 21173190, PMID 22409430, PMID 18238778, PMID 16460752, PMID 24549054, PMID 7772607, PMID 14702039, PMID 17974005